Alternate Carbon Metabolism in Rhizorhabdus wittichii RW1
Subsystem of KBase model GCF_000016765.1, a genome-scale metabolic model of Rhizorhabdus wittichii RW1. It holds 3 reactions and 3 genes.
The model file names no subsystems; reactions are grouped by the subsystem or pathway that their identifiers have in BiGG, VMH, KEGG or MetaCyc, so a group may be only a fragment of its pathway.

- Glycolate + Ubiquinone-8 <-> Glyoxalate + Ubiquinol-8 in the cytosol. Glycolate oxidase, encoded by SWIT_RS05060 and SWIT_RS05050 and SWIT_RS05055.
- Glycolate + Menaquinone 8 -> Glyoxalate + Menaquinol 8 in the cytosol. Glycolate oxidase, encoded by SWIT_RS05060 and SWIT_RS05050 and SWIT_RS05055.
- Glycolate + 2-Demethylmenaquinone 8 -> Glyoxalate + 2-Demethylmenaquinol 8 in the cytosol. Glycolate oxidase, encoded by SWIT_RS05060 and SWIT_RS05050 and SWIT_RS05055.

Genes: SWIT_RS05060, SWIT_RS05050, SWIT_RS05055